Pathway: Pyruvate metabolism - Xanthomonas sp. ISO98C4
KEGG pathway xan00620
Organism: Xanthomonas sp. ISO98C4 (Prokaryotes > Bacteria > other Gammaproteobacteria > Xanthomonas)
Projected from a reference pathway through KEGG orthologs, so not all of it need apply to this organism.
Only part of this genome's gene assignments is listed here.
Class: Metabolism > Carbohydrate metabolism

Reactions
Pyruvate + Thiamin diphosphate => 2-(alpha-Hydroxyethyl)thiamine diphosphate. Pyruvate + Thiamin diphosphate <=> 2-(alpha-Hydroxyethyl)thiamine diphosphate + CO2 (R00014, EC 1.2.4.1). Catalysed by pyruvate dehydrogenase E1 component: aceE (AC801_02810).
2-(alpha-Hydroxyethyl)thiamine diphosphate + Enzyme N6-(lipoyl)lysine <=> [Dihydrolipoyllysine-residue acetyltransferase] S-acetyldihydrolipoyllysine + Thiamin diphosphate (R03270, EC 1.2.4.1). Catalysed by pyruvate dehydrogenase E1 component: aceE.
Acetyl-CoA => Acetoacetyl-CoA. 2 Acetyl-CoA <=> CoA + Acetoacetyl-CoA (R00238, EC 2.3.1.9). Catalysed by acetyl-CoA C-acetyltransferase: AC801_06880.
Acetyl-CoA => Malonyl-CoA. ATP + Acetyl-CoA + HCO3- <=> ADP + Orthophosphate + Malonyl-CoA (R00742, EC 6.4.1.2). Catalysed by acetyl-CoA carboxylase carboxyl transferase subunit alpha: AC801_07175; acetyl-CoA carboxylase carboxyl transferase subunit beta: AC801_13520.
Acetyl-CoA => alpha-Isopropylmalate. alpha-Isopropylmalate + CoA <=> Acetyl-CoA + 3-Methyl-2-oxobutanoic acid + H2O (R01213, EC 2.3.3.13). Catalysed by 2-isopropylmalate synthase: AC801_17485.
(S)-Malate <=> Fumarate. (S)-Malate <=> Fumarate + H2O (R01082, EC 4.2.1.2). Catalysed by fumarate hydratase, class II: aspA (AC801_07815).
(S)-Lactate => Pyruvate. (S)-Lactate + 2 Ferricytochrome c <=> Pyruvate + 2 Ferrocytochrome c + 2 H+ (R00196, EC 1.1.2.3). Catalysed by L-lactate dehydrogenase (cytochrome): lldD (AC801_00530).
Acetaldehyde <=> Acetate. Acetaldehyde + NAD+ + H2O <=> Acetate + NADH + H+ (R00710, EC 1.2.1.3). Catalysed by aldehyde dehydrogenase (NAD+): AC801_21135.
Ethanol <=> Acetaldehyde. Ethanol + NAD+ <=> Acetaldehyde + NADH + H+ (R00754, EC 1.1.1.1). Catalysed by alcohol dehydrogenase: AC801_14095.

Other genes on the map
AC801_13570: 2-hydroxyacid dehydrogenase [K00090; EC 1.1.1.79, 1.1.1.81, 1.1.1.215]
